Gut microbiome atlas model msp_1003, a genome-scale metabolic model of [Eubacterium] sp. CAG:841 (metagenomic species pangenome msp_1003): subsystems with one or two reactions
The model file names no subsystems; reactions are grouped by the subsystem or pathway that their identifiers have in BiGG, VMH, KEGG or MetaCyc, so a group may be only a fragment of its pathway.

- H2O + PPi => 2 Phosphate + 2 H+ in the cytosol. Pyrophosphate phosphohydrolase (EC 3.6.1.1), no gene assigned.
Subsystem: (aminomethyl)phosphonate degradation

- NAD + CoA + Pyruvate => NADH + CO2 + Acetyl-CoA in the cytosol. pyruvate:NAD+ 2-oxidoreductase (CoA-acetylating) (EC 1.2.4.1, 1.8.1.4, 2.3.1.12, 1.2.1.51), no gene assigned.
Subsystem: pyruvate fermentation to acetate and lactate I

- 2 O2- => O2 + H2O2 in the cytosol. Superoxide:superoxide oxidoreductase (EC 1.15.1.1), no gene assigned.
Subsystem: superoxide radicals degradation

- L-Alanine <=> D-Alanine in the cytosol. L-Alanine racemase (EC 5.1.1.1), no gene assigned.
- ATP + 2 D-Alanine => ADP + Phosphate + H+ + Ala-Ala in the cytosol. D-AlanineD-Alanine ligase (ADP-forming) (EC 6.3.2.4), no gene assigned.
Subsystem: D-Alanine metabolism

- MTTL + O-Acetyl-L-homoserine => Acetate + L-Methionine + H+ in the cytosol. O-Acetyl-L-homoserine acetate-lyase (adding methanethiol) (EC 2.5.1.49, 4.2.99.10), no gene assigned.
Subsystem: S-methyl-5-thio-alpha-D-ribose 1-phosphate degradation II

- D-fructose-6-phosphate + Glyceraldehyde3-phosphate <=> D-Xylulose5-phosphate + D-Erythrose4-phosphate in the cytosol. D-Fructose 6-phosphate:D-glyceraldehyde-3-phosphate glycolaldehyde (EC 2.2.1.1), no gene assigned.
- Sedoheptulose 1,7-bisphosphate <=> Glycerone-phosphate + D-Erythrose4-phosphate in the cytosol. Sedoheptulose 1,7-bisphosphate D-glyceraldehyde-3-phosphate-lyase (EC 4.1.2.13), no gene assigned.
Subsystem: Carbon fixation in photosynthetic organisms

- H2O + NAD + p-Hydroxybenzaldehyde => NADH + 2 H+ + 4-Hydroxybenzoate in the cytosol. 4-hydroxybenzaldehyde:NAD+ oxidoreductase (EC 1.2.1.28, 1.2.1.64, 1.2.1.67), no gene assigned.
Subsystem: Toluene degradation

- HMG-CoA <=> Acetyl-CoA + Acetoacetate in the cytosol. (S)-3-Hydroxy-3-methylglutaryl-CoA acetoacetate-lyase (EC 4.1.3.4), no gene assigned.
Subsystem: Synthesis and degradation of ketone bodies

- D-Arabinose <=> D-Ribulose in the cytosol. D-Arabinose ketol-isomerase (EC 5.3.1.3), no gene assigned.
Subsystem: D-arabinose degradation II

- 4-Hydroxy-2-ketopimelate <=> Pyruvate + 4-Oxobutanoate in the cytosol. 4-hydroxy-2-oxo-heptandioate succinate semialdehyde-lyase (EC 4.1.2.-), no gene assigned.
Subsystem: 4-hydroxyphenylacetate degradation

- 2,4-Dihydroxyhept-2-enedioate => Pyruvate + 4-Oxobutanoate in the cytosol. rxn01203 (EC 4.1.2.-), no gene assigned.
Subsystem: Tyrosine metabolism

- ATP + Sedoheptulose7-phosphate => ADP + Sedoheptulose 1,7-bisphosphate in the cytosol. ATP:Sedoheptulose 7-phosphate 1-phosphotransferase (EC 2.7.1.11), no gene assigned.
Subsystem: sedoheptulose bisphosphate bypass

- H2O + 4-Imidazolone-5-propanoate => N-Formimino-L-glutamate in the cytosol. 4-imidazolone-5-propanoate amidohydrolase (EC 3.5.2.7), no gene assigned.
- H2O + L-histidinol-phosphate => Phosphate + H+ + L-Histidinol in the cytosol. L-Histidinol-phosphate phosphohydrolase (EC 3.1.3.15), no gene assigned.
Subsystem: Histidine metabolism

- Pyruvate + L-Aspartate4-semialdehyde => 2 H2O + H+ + Dihydrodipicolinate in the cytosol. L-Aspartate-4-semialdehyde hydro-lyase (adding pyruvate and (EC 4.2.1.52), no gene assigned.
Subsystem: L-lysine biosynthesis I

- H2O + (R)-Amygdalin => D-Glucose + (R)-Prunasin in the cytosol. amygdalin beta-glucosidase (EC 3.2.1.117), no gene assigned.
- H2O + (R)-Prunasin => D-Glucose + Mandelonitrile in the cytosol. (R)-Prunasin beta-D-glucohydrolase (EC 3.2.1.118), no gene assigned.
Subsystem: Cyanoamino acid metabolism

- NADH + H+ + 3alpha,12alpha-Dihydroxy-7-oxo-5beta-cholanate => NAD + Cholate in the cytosol. 3alpha,7alpha,12alpha-Trihydroxy-5beta-cholanate:NAD+ (EC 1.1.1.159), no gene assigned.
Subsystem: glycocholate metabolism (bacteria)

- NADH + H+ + D-Lactaldehyde => NAD + (R)-1,2-Propanediol in the cytosol. (R)-Propane-1,2-diol:NAD+ oxidoreductase (EC 1.1.1.77), no gene assigned.
Subsystem: methylglyoxal degradation VI

- ATP + 6-hydroxymethyl dihydropterin => AMP + 2-Amino-4-hydroxy-6-hydroxymethyl-7-8-dihydropteridinediphosphate in the cytosol. ATP:2-amino-4-hydroxy-6-hydroxymethyl-7,8-dihydropteridine (EC 2.7.6.3), no gene assigned.
Subsystem: Folate biosynthesis

- O-Acetyl-L-serine + Selenide <=> Acetate + H+ + Selenocysteine in the cytosol. O3-Acetyl-L-serine acetate-lyase (adding hydrogen sulfide) (EC 2.5.1.47), no gene assigned.
Subsystem: superpathway of seleno-compound metabolism

- H2O + 2-Oxepanone => H+ + 6-Hydroxyhexanoate in the cytosol. epsilon-Caprolactone lactonohydrolase (EC 3.1.1.17), no gene assigned.
Subsystem: Caprolactam degradation

- H2O + NADP + 2,4-Diaminopentanoate <=> NADPH + NH3 + H+ + 2-Amino-4-oxopentanoate in the cytosol. D-threo-2,4-diaminopentanoate:NADP+ oxidoreductase(phosphorylating) (EC 1.2.1.12, 1.4.1.12), no gene assigned.
Subsystem: D-Arginine and D-ornithine metabolism

- S-Adenosyl-L-methionine + Zymosterol => S-Adenosyl-homocysteine + H+ + Fecosterol in the cytosol. S-Adenosyl-L-methionine:zymosterol C-methyltransferase (EC 2.1.1.41), no gene assigned.
- S-Adenosyl-L-methionine + Cycloartenol => S-Adenosyl-homocysteine + H+ + 24-Methylenecycloartanol in the cytosol. rxn07312 (EC 2.1.1.41), no gene assigned.
Subsystem: Steroid biosynthesis

- H2O + Selenomethionine <=> NH3 + 2-Oxobutyrate + Methaneselenol in the cytosol. Selenomethionine methanethiol-lyase (deaminating) (EC 4.4.1.11), no gene assigned.
- 3 NADPH + 3 H+ + Selenite => 3 H2O + 3 NADP + Selenide in the cytosol. Hydrogen selenide:NADP+ oxidoreductase (EC 1.8.1.-), no gene assigned.
Subsystem: Selenocompound metabolism

- H2O + 3-Ketolactose => beta-D-Glucose + 3-Keto-beta-D-galactose in the cytosol. 3-Ketolactose galactohydrolase (EC 3.2.1.23), no gene assigned.
Subsystem: lactose degradation II

- H2O + beta-D-Glucosyl-2-coumarinate => D-Glucose + 2-Coumarinate in the cytosol. beta-D-Glucosyl-2-coumarinate glucohydrolase (EC 3.2.1.21), no gene assigned.
Subsystem: Phenylpropanoid biosynthesis

- H2O + Chloroacetic acid <=> H+ + Cl- + Glycolate in the cytosol. Chloroacetic acid halidohydrolase (EC 3.8.1.2, 3.8.1.3), no gene assigned.
Subsystem: Chlorocyclohexane and chlorobenzene degradation

- H2O + 2-Hydroxy-6-oxo-octa-2,4-dienoate => H+ + Propionate + Oxopent-4-enoate in the cytosol. 2-Hydroxy-6-oxo-octa-2,4-dienoate acylhydrolase (EC 3.7.1.-), no gene assigned.
Subsystem: Ethylbenzene degradation

- H2O + Acrylamide => NH3 + Acrylate in the cytosol. AMID5 (EC 3.5.1.4), no gene assigned.
Subsystem: Styrene degradation

- UDP-N-acetyl-D-mannosamine + Undecaprenyl diphospho N-acetyl-glucosamine <=> UDP + N-Acetyl-beta-D-mannosaminyl-1,4-N-acetyl-D- glucosaminyldiphosphoundecaprenol in the cytosol. UDP-N-acetyl-D-mannosamine:N-acetyl-beta-D- (EC 2.4.1.187), no gene assigned.
Subsystem: poly(ribitol phosphate) wall teichoic acid biosynthesis I (B. subtilis)

- ribose-5-phosphate + Aminofructose 6-phosphate => Sedoheptulose7-phosphate + Iminoerythrose 4-phosphate in the cytosol. sedoheptulose-7-phosphate:D-glyceraldehyde-3-phosphate (EC 2.2.1.1), no gene assigned.
Subsystem: Biosynthesis of ansamycins

- S-Adenosyl-L-methionine + Sarcosine => S-Adenosyl-homocysteine + H+ + Dimethylglycine in the cytosol. S-adenosyl-L-methionine:sarcosine N-methyltransferase (EC 2.1.1.156, 2.1.1.157), no gene assigned.
- S-Adenosyl-homocysteine + H+ + BET => S-Adenosyl-L-methionine + Dimethylglycine in the cytosol. S-adenosyl-L-methionine:N,N-dimethylglycine N-methyltransferase (EC 2.1.1.157), no gene assigned.
Subsystem: glycine betaine biosynthesis IV (from glycine)

- ATP + CoA + H+ + Myristic acid => PPi + AMP + Myristoyl-CoA in the cytosol. fatty-acid--CoA ligase (tetradecanoate) (EC 6.2.1.3), no gene assigned.
Subsystem: long-chain fatty acid activation

- GDP-mannose + Dolichyl phosphate <=> GDP + Dolichyl phosphate D-mannose in the cytosol. GDPmannose:dolichyl-phosphate O-beta-D-mannosyltransferase (EC 2.4.1.83), no gene assigned.
Subsystem: N-Glycan biosynthesis

- NAD + Reduced rubredoxin <=> NADH + H+ + Oxidized rubredoxin in the cytosol. Rubredoxin:NAD+ oxidoreductase (EC 1.18.1.1, 1.18.1.4), no gene assigned.
Subsystem: Fatty Acid Degradation

- NADPH + H+ + O-Alkylglycerone phosphate => NADP + 1-Alkyl-sn-glycero-3-phosphate in the cytosol. rxn06663 (EC 1.1.1.101), no gene assigned.
- Acyl-CoA + 1-Alkyl-sn-glycero-3-phosphate => CoA + 2-Acyl-1-alkyl-sn-glycero-3-phosphate in the cytosol. Acetyl-CoA:1-alkyl-sn-glycero-3-phosphate 2-O-acetyltransferase (EC 2.3.1.51), no gene assigned.
Subsystem: Ether lipid metabolism

- CDP-abequose + D-Mannosyl-L-rhamnosyl-D-galactose-1-diphospholipid <=> CDP + D-Abequosyl-D-mannosyl-rhamnosyl-D-galactose-1-diphospholipid in the cytosol. CDPabequose:D-mannosyl-L-rhamnosyl-D-galactose-1-diphospholipid (EC 2.4.1.60), no gene assigned.
Subsystem: Salmonella enterica serotype O:4 O antigen biosynthesis (group B1)

- H2O + GM2 => N-Acetyl-D-chondrosamine + GM3 in the cytosol. N-Acetyl-D-galactosaminyl-(N-acetylneuraminyl)-D-galactosyl-D- (EC 3.2.1.52), no gene assigned.
Subsystem: Glycosphingolipid biosynthesis - ganglio series

- 2 ATP + NH3 + H2CO3 => 2 ADP + Phosphate + H+ + Carbamoylphosphate in the cytosol. rxn07456 (EC 6.3.5.5), no gene assigned.
Subsystem: UREA CYCLE

- H2O + Ala-Ala <=> 2 D-Alanine in the cytosol. D-Ala-D-Ala dipeptidase (EC 3.4.13.22, 3.4.17.14), no gene assigned.
Subsystem: vancomycin resistance I

- NADPH + H+ + 3-Oxostearoyl-CoA => NADP + 3-Hydroxystearoyl-CoA in the cytosol. rxn07573 (EC 1.1.1.-), no gene assigned.
Subsystem: Biosynthesis of unsaturated fatty acids

- ATP + H+ + Lipoate <=> PPi + Lipoyl-AMP in the cytosol. ATP:lipoate adenylyltransferase (EC 2.7.7.63), no gene assigned.
- Lipoyl-AMP + Apoprotein => AMP + H+ + Protein N6-(lipoyl)lysine in the cytosol. rxn07585 (EC 2.7.7.63), no gene assigned.
Subsystem: Lipoic acid metabolism

- UDP-N-acetylglucosamine + Undecaprenylphosphate <=> UMP + Undecaprenyl diphospho N-acetyl-glucosamine in the cytosol. UDP-N-acetylglucosamine:undecaprenylphosphate N-acetylglucosamine -1-phosphate transferase (EC 2.7.8.33), no gene assigned.
Subsystem: enterobacterial common antigen biosynthesis

- NAD + CoA + 2-Oxoglutarate => NADH + CO2 + Succinyl-CoA in the cytosol. 2-Oxogluterate dehydrogenase (EC 1.2.4.2, 1.8.1.4, 2.3.1.61), no gene assigned.
Subsystem: superpathway of cytosolic glycolysis (plants), pyruvate dehydrogenase and TCA cycle

- NADH + H+ + (2E)-Hexadecenoyl-[acp] => NAD + Palmitoyl-ACP in the cytosol. enoyl-[acyl-carrier-protein] reductase (NADH) (n-C16:0) (EC 1.3.1.9), no gene assigned.
- H2O + Palmitoyl-ACP => H+ + Palmitate + ACP in the cytosol. fatty-acyl-ACP hydrolase (EC 3.1.2.14), no gene assigned.
Subsystem: superpathway of fatty acid biosynthesis II (plant)

- NADPH + H+ + (2E)-Hexadecenoyl-[acp] => NADP + Palmitoyl-ACP in the cytosol. enoyl-[acyl-carrier-protein] reductase (NADPH) (n-C16:0) (EC 1.3.1.10), no gene assigned.
Subsystem: palmitate biosynthesis I (animals and fungi)

- Acetyl-CoA + Spermidine => CoA + H+ + N1-Acetylspermidine in the cytosol. Spermidine acetyltransferase (EC 2.3.1.57), no gene assigned.
Subsystem: spermine and spermidine degradation I

- Glycerol-3-phosphate + strcoa => CoA + 1-octadecanoyl-sn-glycerol 3-phosphate in the cytosol. stearoyl-glycerol-3-phosphate O-acyltransferase (EC 2.3.1.15), no gene assigned.
Subsystem: superpathway of phospholipid biosynthesis I (bacteria)

- H2O + Luteolin 7-O-[beta-D-glucuronosyl-(1->2)-beta-D-glucuronide]-4'-O-beta-D- glucuronide => Glucuronate + Luteolin 7-O-beta-D-diglucuronide in the cytosol. beta-D-glucuronoside glucuronosohydrolase (EC 3.2.1.31), no gene assigned.
Subsystem: Flavone and flavonol biosynthesis

- NADPH + H+ + Retinal => NADP + Retinol in the cytosol. retinol: NADP+ oxidoreductase (EC 1.1.1.-, 1.1.1.300), no gene assigned.
Subsystem: Retinol metabolism

- H2O + O2 + S-Sulfanylglutathione => GSH + Sulfite in the cytosol. S-sulfanylglutathione:oxygen oxidoreductase (EC 1.13.11.18), no gene assigned.
Subsystem: sulfide oxidation III (persulfide dioxygenase)

- NADP + L-Sorbosonate <=> NADPH + H+ + 2,5-diketo-D-gluconate in the cytosol. 2-dehydro-L-idonate:NADP+ 5-oxidoreductase (EC 1.1.1.274), no gene assigned.
Subsystem: ketogluconate metabolism

- H2O + (4S,7R)-4-Isopropenyl-7-methyl-2-oxo-oxepanone => (3S)-6-Hydroxy-3-isopropenyl-heptanoate in the cytosol. 4-isopropenyl-7-methyloxepan-2-one lactonohydrolase (EC 3.1.1.83), no gene assigned.
Subsystem: Limonene and pinene degradation

- ADP [cytosol] + Phosphate [cytosol] + 4 H+ [extracellularC] => H2O [cytosol] + ATP [cytosol] + 3 H+ [cytosol]. ATP synthase (four protons for one ATP) (periplasm) (EC 3.6.3.14, 7.1.2.2), no gene assigned.
Subsystem: ATP biosynthesis

- ADP + Phosphate + Isovaleryl-CoA => ATP + CoA + Isovaleric acid in the cytosol. 4-Methyl-2-oxopentanoate:NAD+ oxidoreductase (EC 1.2.1.25), no gene assigned.
Subsystem: L-leucine degradation I